One subsystem of EMBL GEMs Bacteroides salyersiae WAL 10018 DSM 18765 JCM 12988, a genome-scale metabolic model of Bacteroides salyersiae WAL 10018 DSM 18765 JCM 12988: 15 reactions and 13 genes.
The model file names no subsystems; reactions are grouped by the subsystem or pathway that their identifiers have in BiGG, VMH, KEGG or MetaCyc, so a group may be only a fragment of its pathway.

reaction | equation | compartment | EC | gene rule | PMID
Allantoate amidinohydrolase  reversible | Allantoate + H2O ⇌ (-)-Ureidoglycolate + Urea | cytosol | 3.5.3.4 | - | -
N-Formyl-L-glutamate amidohydrolase | H2O + N-Formyl-L-glutamate → Formate + L-Glutamate + 2 H+ | cytosol | 3.5.1.68 | - | -
Histidinol-phosphate transaminase | L-Glutamate + 3-(Imidazol-4-yl)-2-oxopropyl phosphate → 2-Oxoglutarate + L-Histidinol phosphate | cytosol | 2.6.1.9 | WP_005923838.1 | -
Histidinol-phosphatase | H2O + L-Histidinol phosphate → L-Histidinol + Phosphate | cytosol | 3.1.3.15 | WP_005923836.1 or WP_005928654.1 or WP_005930535.1 | -
Histidinol dehydrogenase | H2O + L-Histidinol + 2 NAD+ → 3 H+ + L-Histidine + 2 NADH | cytosol | 1.1.1.23 | WP_005923841.1 | -
Histidase r | L-Histidine → Ammonium + Urocanate | cytosol | 4.3.1.3 | hutH [WP_005929095_1] | -
Urocanase | H2O + Urocanate → 4-Imidazolone-5-propanoate | cytosol | 4.2.1.49 | WP_005929084.1 | -
Imidazolonepropionase | H2O + 4-Imidazolone-5-propanoate → H+ + N-Formimidoyl-L-glutamate | cytosol | 3.5.2.7 | WP_005929089.1 | -
Phosphoribosylpyrophosphate synthetase | ATP + Alpha-D-Ribose 5-phosphate ⇌ AMP + H+ + 5-Phospho-alpha-D-ribose 1-diphosphate | cytosol | 2.7.6.1 | RB604_RS14805 [WP_005932052_1] | -
ATP phosphoribosyltransferase | ATP + 5-Phospho-alpha-D-ribose 1-diphosphate → Diphosphate + 1-(5-Phosphoribosyl)-ATP | cytosol | 2.4.2.17 | hisG [WP_005923844_1] | -
Phosphoribosyl-ATP pyrophosphatase | H2O + 1-(5-Phosphoribosyl)-ATP → H+ + Diphosphate + 1-(5-Phosphoribosyl)-AMP | cytosol | 3.6.1.31 | WP_005930904.1 | -
Phosphoribosyl-AMP cyclohydrolase | H2O + 1-(5-Phosphoribosyl)-AMP → 1-(5-Phosphoribosyl)-5-[(5-phosphoribosylamino)methylideneamino]imidazole-4-carboxamide | cytosol | 3.5.4.19 | WP_005930904.1 | -
1-(5-phosphoribosyl)-5-[(5-phosphoribosylamino)methylideneamino)imidazole-4-carboxamide isomerase | 1-(5-Phosphoribosyl)-5-[(5-phosphoribosylamino)methylideneamino]imidazole-4-carboxamide ⇌ 5-[(5-phospho-1-deoxyribulos-1-ylamino)methylideneamino]-1-(5-phosphoribosyl)imidazole-4-carboxamide | cytosol | 5.3.1.16 | hisA [WP_005930901_1] | -
Imidazole-glycerol-3-phosphate synthase | L-Glutamine + 5-[(5-phospho-1-deoxyribulos-1-ylamino)methylideneamino]-1-(5-phosphoribosyl)imidazole-4-carboxamide → 5-Amino-1-(5-Phospho-D-ribosyl)imidazole-4-carboxamide + D-erythro-1-(Imidazol-4-yl)glycerol 3-phosphate + L-Glutamate + H+ | cytosol | 4.1.3.- | hisF [WP_005930903_1] | -
Imidazoleglycerol-phosphate dehydratase | D-erythro-1-(Imidazol-4-yl)glycerol 3-phosphate → H2O + 3-(Imidazol-4-yl)-2-oxopropyl phosphate | cytosol | 4.2.1.19 | WP_005923836.1 | -

Genes: hisG, hutH, WP_005923841.1, WP_005923836.1, WP_005928654.1, WP_005930535.1, WP_005923838.1, hisF, WP_005929089.1, WP_005930904.1, hisA, RB604_RS14805, WP_005929084.1

Subsystem: Histidine metabolism